Starch and sucrose metabolism in an organism or community that the file does not name
Subsystem of NT5037 (franciscozorrilla/melanie_screen_GEMs), a genome-scale metabolic model of an organism or community that the file does not name. It holds 5 reactions and 6 genes.
The model file names no subsystems; reactions are grouped by the subsystem or pathway that their identifiers have in BiGG, VMH, KEGG or MetaCyc, so a group may be only a fragment of its pathway.

1. Beta-glucoside kinase
   ATP + H2O + Cellobiose → ADP + D-Glucose 6-phosphate + D-Glucose + H+  (cytosol)
   Genes: NC_014376_1_3559

2. Beta-fructofuranosidase
   H2O + Alpha,alpha'-Trehalose 6-phosphate → D-Fructose + D-Glucose 6-phosphate  (cytosol)
   Genes: NC_014376_1_3325

3. Maltose 6  phosphate glucosidase, EC 3.2.1.122
   H2O + Maltose 6'-phosphate → D-Glucose 6-phosphate + D-Glucose  (cytosol)
   Genes: NC_014376_1_3325

4. Alpha glucosidase, EC 3.2.1.20
   H2O + Maltose → 2 D-Glucose  (cytosol)
   Genes: NC_014376_1_3833 or NC_014376_1_874 or NC_014376_1_953

5. Maltose phosphorylase, EC 2.4.1.8
   Maltose + Phosphate → D-Glucose + Beta D Glucose 1 phosphate  (cytosol)
   Genes: NC_014376_1_64